Sesquiterpenoid and triterpenoid biosynthesis in Stackebrandtia nassauensis (strain DSM 44728 / NRRL B-16338 / NBRC 102104 / LLR-40K-21)
Subsystem of Path2Models BMID000000141084, a genome-scale metabolic model of Stackebrandtia nassauensis (strain DSM 44728 / NRRL B-16338 / NBRC 102104 / LLR-40K-21). It holds 4 reactions and 1 gene.
The model assigns no subsystems; reactions are grouped by the KEGG pathway of their KEGG reaction, so a group may be only a fragment of its pathway. Arrows are two-way because the pipeline did not curate directions.

- H2O + Farnesyl diphosphate <=> diphosphate(3-) + germacradienol in the intracellular. 2-trans,6-trans-farnesyl-diphosphate diphosphate-lyase [(1E,4S,5E,7R)-germacra-1(10),5-dien-11-ol-forming] (EC 4.2.3.22, 4.2.3.23), encoded by Snas_1127.
- (-)-geosmin + acetone <=> germacradienol + H2O in the intracellular. germacradienol geosmin-lyase (acetone forming) (EC 4.1.99.16), encoded by Snas_1127.
- Farnesyl diphosphate <=> diphosphate(3-) + (-)-germacrene D in the intracellular. 2-trans,6-trans-farnesyl-diphosphate diphosphate-lyase [(-)-Germacrene D-forming] (EC 4.2.3.22, 4.2.3.75), encoded by Snas_1127.
- H(+) + (2E,6E)-farnesal + NADPH <=> (2E,6E)-farnesol + NADP(+) in the intracellular. 2-trans,6-trans-farnesol:NADP+ 1-oxidoreductase (EC 1.1.1.216), no gene assigned.